Aflatoxin biosynthesis in Escherichia coli O6:H1 (strain CFT073 / ATCC 700928 / UPEC)
Subsystem of Path2Models BMID000000141727, a genome-scale metabolic model of Escherichia coli O6:H1 (strain CFT073 / ATCC 700928 / UPEC). It holds 1 reaction and 4 genes.
The model assigns no subsystems; reactions are grouped by the KEGG pathway of their KEGG reaction, so a group may be only a fragment of its pathway. Arrows are two-way because the pipeline did not curate directions.

- H(+) + malonyl-CoA(5-) + ADP + phosphate <=> acetyl-CoA(4-) + ATP + bicarbonate in the intracellular. Acetyl-CoA:carbon-dioxide ligase (ADP-forming) (EC 6.4.1.2), encoded by c0223 or c2861 or c4011 or c4012.